allOutput (diCenzo-GC/S_meliloti_pSymA_swapping): Lysine degradation
Organism: an organism or community that the file does not name
6 reactions and 8 genes.
The model file names no subsystems; reactions are grouped by the subsystem or pathway that their identifiers have in BiGG, VMH, KEGG or MetaCyc, so a group may be only a fragment of its pathway.

1. Butanoyl-CoA:(acceptor) 2,3-oxidoreductase (rxn00868_c0), EC 1.3.1.44, 1.3.8.1
   H+ + Crotonyl-CoA + NADH => NAD + Butyryl-CoA  (cytosol)
   Genes: sma1400 or smc01639 or sma2091

2. L-Lysine 2,3-aminomutase (rxn00321_c0), EC 5.4.3.2
   L-Lysine <=> L-beta-Lysine  (cytosol)
   Genes: smc00355

3. L-Lysine carboxy-lyase (rxn00322_c0), EC 4.1.1.18
   H+ + L-Lysine => CO2 + Cadaverine  (cytosol)
   Genes: sma0682 or smc02983

4. 5-Aminopentanamide amidohydrolase (rxn01630_c0), EC 3.5.1.30
   H2O + 5-Aminopentanamide => NH3 + 5-Aminopentanoate  (cytosol)
   Genes: smc01962

5. L-Pipecolate:oxygen 1,6-oxidoreductase (rxn01580_c0), EC 1.5.3.7
   O2 + L-Pipecolate => H2O2 + delta1-Piperideine-6-L-carboxylate  (cytosol)
   Genes: smc01576

6. 6-Amino-2-oxohexanoate cyclation (rxn02916_c0)
   2-Oxo-6-aminocaproate => H+ + H2O + delta1-Piperideine-2-carboxylate  (cytosol)
   Genes: none (spontaneous)

Genes: sma1400, smc01639, sma2091, smc00355, sma0682, smc02983, smc01962, smc01576